One subsystem of AGORA2 Escherichia coli P0299438 8, a genome-scale metabolic model of Escherichia coli P0299438 8, version 2.01: 3 reactions and 1 gene.

1. a-galactosidase (melibiose), EC 3.2.1.22
   H2O + Melibiose => D-Galactose + D-glucose  (cytosol)
   Genes: ECP02994388_RS24680

2. a-galactosidase (stachyose), EC 3.2.1.22
   H2O + Stachyose <=> D-Galactose + Raffinose  (cytosol)
   Genes: ECP02994388_RS24680

3. Raffinose galactohydrolase, EC 3.2.1.22
   H2O + Raffinose => D-Galactose + Sucrose  (cytosol)
   Genes: ECP02994388_RS24680

Subsystem: Plant polysaccharide degradation